One subsystem of KBase model GCF_000242895.2, a genome-scale metabolic model of Bacillus sp. 1NLA3E: 11 reactions and 14 genes.
The model file names no subsystems; reactions are grouped by the subsystem or pathway that their identifiers have in BiGG, VMH, KEGG or MetaCyc, so a group may be only a fragment of its pathway.

reaction | equation | compartment | EC | gene rule | PMID
(S)-Lactate:ferricytochrome-c 2-oxidoreductase | 2 Cytochrome c3+ + L-Lactate <-> Pyruvate + 2 H+ + 2 Cytochrome c2+ | cytosol | 1.1.2.3 | B1NLA3E_RS01760 and B1NLA3E_RS16490 | -
(R)-Lactate:ferricytochrome-c 2-oxidoreductase | 2 Cytochrome c3+ + D-Lactate <-> Pyruvate + 2 H+ + 2 Cytochrome c2+ | cytosol | 1.1.2.4 | B1NLA3E_RS07535 | -
ATP:pyruvate,water phosphotransferase | H2O + ATP + Pyruvate -> Phosphate + AMP + Phosphoenolpyruvate + 3 H+ | cytosol | 2.7.9.2 | B1NLA3E_RS13840 | -
phosphate:oxaloacetate carboxy-lyase (adding phosphate;phosphoenolpyruvate-forming) | Phosphate + Oxaloacetate + H+ <-> H2O + CO2 + Phosphoenolpyruvate | cytosol | 4.1.1.31 | B1NLA3E_RS08685 | -
ATP:pyruvate,phosphate phosphotransferase | ATP + Phosphate + Pyruvate <-> PPi + AMP + Phosphoenolpyruvate + 2 H+ | cytosol | 2.7.9.1 | B1NLA3E_RS12945 | -
(R)-Lactate:NAD+ oxidoreductase | NAD + D-Lactate <-> NADH + Pyruvate + H+ | cytosol | 1.1.1.28 | B1NLA3E_RS07535 | -
Acetyl-CoA:formate C-acetyltransferase | Acetyl-CoA + Formate <-> CoA + Pyruvate | cytosol | 2.3.1.54 | (B1NLA3E_RS07575 and B1NLA3E_RS13405) or (B1NLA3E_RS07580 and B1NLA3E_RS13410) | -
(R)-S-Lactoylglutathione hydrolase | H2O + (R)-S-Lactoylglutathione -> GSH + H+ + D-Lactate | cytosol | 3.1.2.6 | B1NLA3E_RS15855 | -
acetyl-CoA:glyoxylate C-acetyltransferase (thioester-hydrolysing, carboxymethyl-forming) | H2O + Acetyl-CoA + Glyoxalate -> CoA + H+ + L-Malate | cytosol | 2.3.3.9, 4.1.3.2 | B1NLA3E_RS13040 | -
(S)-Malate:(acceptor) oxidoreductase | FAD + H+ + L-Malate <-> Oxaloacetate + FADH2 | cytosol | 1.1.5.4 | B1NLA3E_RS22810 | -
(S)-Malate:NADP+ oxidoreductase(oxaloacetate-decarboxylating) | NADP + L-Malate -> NADPH + CO2 + Pyruvate | cytosol | 1.1.1.40 | B1NLA3E_RS17825 | -

Subsystem: Pyruvate metabolism